Cardiolipin Biosynthesis CL(16:0/22:5(4Z,7Z,10Z,13Z,16Z)/14:0/16:1(9Z)) (SMP0282161)

Organism: Mus musculus
Category: Metabolite Pathway / Metabolic

Summary:
Cardiolipin (CL) is an important component of the inner mitochondrial membrane where it constitutes about 20% of the total lipid composition. It is essential for the optimal function of numerous enzymes that are involved in mitochondrial energy metabolism (Wikipedia). Cardiolipin biosynthesis occurs mainly in the mitochondria, but there also exists an alternative synthesis route for CDP-diacylglycerol that takes place in the endoplasmic reticulum. This second route may supplement this pathway. All membrane-localized enzymes are coloured dark green in the image. First, dihydroxyacetone phosphate (or glycerone phosphate) from glycolysis is used by the cytosolic enzyme glycerol-3-phosphate dehydrogenase [NAD(+)] to synthesize sn-glycerol 3-phosphate. Second, the mitochondrial outer membrane enzyme glycerol-3-phosphate acyltransferase esterifies an acyl-group to the sn-1 position of sn-glycerol 3-phosphate to form 1-acyl-sn-glycerol 3-phosphate (lysophosphatidic acid or LPA). Third, the enzyme 1-acyl-sn-glycerol-3-phosphate acyltransferase converts LPA into phosphatidic acid (PA or 1,2-diacyl-sn-glycerol 3-phosphate) by esterifying an acyl-group to the sn-2 position of the glycerol backbone. PA is then transferred to the inner mitochondrial membrane to continue cardiolipin synthesis. Fourth, magnesium-dependent phosphatidate cytidylyltransferase catalyzes the conversion of PA into CDP-diacylglycerol. Fifth, CDP-diacylglycerol--glycerol-3-phosphate 3-phosphatidyltransferase synthesizes phosphatidylglycerophosphate (PGP). Sixth, phosphatidylglycerophosphatase and protein-tyrosine phosphatase dephosphorylates PGP to form phosphatidylglycerol (PG). Last, cardiolipin synthase catalyzes the synthesis of cardiolipin by transferring a phosphatidyl group from a second CDP-diacylglycerol to PG. It requires a divalent metal cation cofactor.

References:
PMID 3027100, PMID 3755721, PMID 3015943, PMID 1721057, PMID 16682971, PMID 16141072